Pantothenate and CoA biosynthesis in Streptococcus salivarius (strain JIM8777)
Subsystem of Path2Models BMID000000142064, a genome-scale metabolic model of Streptococcus salivarius (strain JIM8777). It holds 15 reactions and 14 genes.
The model assigns no subsystems; reactions are grouped by the KEGG pathway of their KEGG reaction, so a group may be only a fragment of its pathway. Arrows are two-way because the pipeline did not curate directions.

- H(+) + 2 pyruvate ⇌ CO(2) + 2-acetyllactate in the intracellular. pyruvate:pyruvate acetaldehydetransferase (decarboxylating) (EC 2.2.1.6, 4.1.3.18), encoded by alsS [SALIVA_1169] or ilvN [SALIVA_1940] or SALIVA_RS09490 [SALIVA_1941].
- H(+) + 2-acetyllactate + NADPH ⇌ NADP(+) + 2,3-dihydroxy-3-methylbutanoate in the intracellular. 2,3-Dihydroxy-3-methylbutanoate:NADP+ oxidoreductase (isomerizing) (EC 1.1.1.86), encoded by ilvC [SALIVA_1939].
- 2,3-dihydroxy-3-methylbutanoate ⇌ H2O + 3-methyl-2-oxobutanoate in the intracellular. 2,3-Dihydroxy-3-methylbutanoate hydro-lyase (EC 4.2.1.9), encoded by ilvD [SALIVA_1668] or ilvD [SALIVA_1942].
- 3-methyl-2-oxobutanoate + L-glutamate ⇌ L-valine zwitterion + 2-oxoglutarate in the intracellular. L-Valine:2-oxoglutarate aminotransferase (EC 2.6.1.42, 2.6.1.6), encoded by SALIVA_RS02975 [SALIVA_0603] or SALIVA_RS08345 [SALIVA_1705].
- H(+) + NADPH + 2-dehydropantoate ⇌ NADP(+) + (R)-pantoate in the intracellular. (R)-Pantoate:NADP+ 2-oxidoreductase (EC 1.1.1.169), encoded by SALIVA_RS00290 [SALIVA_0056].
- H(+) + N-[(R)-4-phosphonatopantothenoyl]-L-cysteinate ⇌ CO(2) + D-pantetheine 4'-phosphate in the intracellular. N-[(R)-4'-Phosphopantothenoyl]-L-cysteine carboxy-lyase (EC 4.1.1.36), encoded by coaC [SALIVA_1243].
- H(+) + D-pantetheine 4'-phosphate + ADP ⇌ pantetheine + ATP in the intracellular. ATP:pantothenate 4'-phosphotransferase (EC 2.7.1.33, 2.7.1.34), encoded by coaA [SALIVA_1237].
- H(+) + ATP + D-pantetheine 4'-phosphate ⇌ diphosphate(3-) + 3'-dephospho-CoA(2-) in the intracellular. ATP:pantetheine-4'-phosphate adenylyltransferase (EC 2.7.7.3), encoded by coaD [SALIVA_1717].
- H(+) + CoA + ADP ⇌ ATP + 3'-dephospho-CoA(2-) in the intracellular. ATP:dephospho-CoA 3'-phosphotransferase (EC 2.7.1.24), encoded by coaE [SALIVA_0633].
- H2O + 3'-dephospho-CoA(2-) ⇌ 2 H(+) + AMP + D-pantetheine 4'-phosphate in the intracellular. Dephospho-CoA nucleotidohydrolase (EC 3.6.1.9), encoded by coaD [SALIVA_1717].
- H(+) + diphosphate(3-) + AMP + N-[(R)-4-phosphonatopantothenoyl]-L-cysteinate ⇌ ATP + (R)-4'-phosphopantothenate + L-cysteine zwitterion in the intracellular. (R)-4'-Phosphopantothenate:L-cysteine ligase (EC 6.3.2.5), encoded by SALIVA_RS06065 [SALIVA_1242].
- (R)-4'-phosphopantothenate + L-cysteine zwitterion + CTP(3-) ⇌ H(+) + diphosphate(3-) + CMP + N-[(R)-4-phosphonatopantothenoyl]-L-cysteinate in the intracellular. (R)-4'-Phosphopantothenate:L-cysteine ligase (EC 6.3.2.5), encoded by SALIVA_RS06065 [SALIVA_1242].
- H(+) + N-[(R)-4-phosphonatopantothenoyl]-L-cysteinate + ADP ⇌ ATP + N-[(R)-pantothenoyl]-L-cysteinate in the intracellular. ATP:pantothenate 4'-phosphotransferase (EC 2.7.1.33), encoded by coaA [SALIVA_1237].
- H(+) + (R)-4'-phosphopantothenate + ADP ⇌ ATP + (R)-pantothenate in the intracellular. ATP:pantothenate 4'-phosphotransferase (EC 2.7.1.33), encoded by coaA [SALIVA_1237].
- CoA + apo-[acyl-carrier protein] ⇌ adenosine 3',5'-bisphosphate + holo-[acyl-carrier protein] in the intracellular. CoA:apo-[acyl-carrier-protein] pantetheinephosphotransferase (EC 2.7.8.-, 2.7.8.7), encoded by acpS [SALIVA_1797].

Genes: SALIVA_RS02975, SALIVA_RS08345, ilvD, alsS, ilvN, SALIVA_RS09490, coaE, acpS, coaA, coaC, SALIVA_RS06065, SALIVA_RS00290, ilvC, coaD